Sulfur cycle - Fulvivirga maritima
KEGG pathway fmm01320
Organism: Fulvivirga maritima (Prokaryotes > Bacteria > Bacteroidota > Fulvivirga)
Genes are placed on KEGG's reference pathway by orthology. The organism may not use every step.
Class: Pathway map

## Assimilatory sulfate reduction, sulfate => H2S (module M00176, partly present)
1) Sulfate => Adenylyl sulfate. ATP + Sulfate <=> Diphosphate + Adenylyl sulfate (R00529, EC 2.7.7.4). Catalysed by sulfate adenylyltransferase subunit 1: cysN (LVD15_05825); sulfate adenylyltransferase subunit 2: cysD (LVD15_05830).
2) Adenylyl sulfate => 3'-Phosphoadenylyl sulfate. ATP + Adenylyl sulfate <=> ADP + 3'-Phosphoadenylyl sulfate (R00509, EC 2.7.1.25). Catalysed by adenylylsulfate kinase: cysC (LVD15_05835).
3) 3'-Phosphoadenylyl sulfate => Sulfite. Thioredoxin + 3'-Phosphoadenylyl sulfate <=> Thioredoxin disulfide + Sulfite + Adenosine 3',5'-bisphosphate (R02021, EC 1.8.4.8). Catalysed by phosphoadenosine phosphosulfate reductase: LVD15_12240, LVD15_25290.
4) Sulfite => Hydrogen sulfide. Hydrogen sulfide + 3 NADP+ + 3 H2O <=> Sulfite + 3 NADPH + 3 H+ (R00858, EC 1.8.1.2). Catalysed by sulfite reductase (NADPH) flavoprotein alpha-component: LVD15_24290.
